One subsystem of Ec_iAF1260 (sousamd/optimModels), a genome-scale metabolic model of Escherichia coli str. K-12 substr. MG1655: 134 reactions and 53 genes.

reaction | equation | compartment | EC | gene rule | PMID
3 oxoacyl acyl carrier protein reductase n C40 | Acetoacetyl ACP + H + Nicotinamide adenine dinucleotide phosphate reduced ⇌ 3R 3 Hydroxyacyl acyl carrier protein + Nicotinamide adenine dinucleotide phosphate | cytosol | 1.1.1.100 | fabG [b1093] | -
3 hydroxyacyl acyl carrier protein dehydratase n C40 | 3R 3 Hydroxyacyl acyl carrier protein → But 2 enoyl acyl carrier protein + H2O | cytosol | 4.2.1.58 | fabA [b0954] or fabZ [b0180] | -
enoyl acyl carrier protein reductase NADH n C40 | But 2 enoyl acyl carrier protein + H + Nicotinamide adenine dinucleotide reduced → Butyryl ACP n C40ACP + Nicotinamide adenine dinucleotide | cytosol | 1.3.1.9 | fabI [b1288] | -
3 oxoacyl acyl carrier protein synthase n C60 | Butyryl ACP n C40ACP + H + Malonyl acyl carrier protein → 3 Oxohexanoyl acyl carrier protein + acyl carrier protein + CO2 | cytosol | 2.3.1.41 | fabB [b2323] or fabF [b1095] | -
3 oxoacyl acyl carrier protein reductase n C60 | 3 Oxohexanoyl acyl carrier protein + H + Nicotinamide adenine dinucleotide phosphate reduced ⇌ R 3 Hydroxyhexanoyl acyl carrier protein + Nicotinamide adenine dinucleotide phosphate | cytosol | 1.1.1.100 | fabG [b1093] | -
3 hydroxyacyl acyl carrier protein dehydratase n C60 | R 3 Hydroxyhexanoyl acyl carrier protein → H2O + trans Hex 2 enoyl acyl carrier protein | cytosol | 4.2.1.58 | fabA [b0954] or fabZ [b0180] | -
enoyl acyl carrier protein reductase NADH n C60 | H + Nicotinamide adenine dinucleotide reduced + trans Hex 2 enoyl acyl carrier protein → Hexanoyl ACP n C60ACP + Nicotinamide adenine dinucleotide | cytosol | 1.3.1.9 | fabI [b1288] | -
3 oxoacyl acyl carrier protein synthase n C80 | H + Hexanoyl ACP n C60ACP + Malonyl acyl carrier protein → 3 Oxooctanoyl acyl carrier protein + acyl carrier protein + CO2 | cytosol | 2.3.1.41 | fabB [b2323] or fabF [b1095] | -
3 oxoacyl acyl carrier protein reductase n C80 | 3 Oxooctanoyl acyl carrier protein + H + Nicotinamide adenine dinucleotide phosphate reduced ⇌ R 3 Hydroxyoctanoyl acyl carrier protein + Nicotinamide adenine dinucleotide phosphate | cytosol | 1.1.1.100 | fabG [b1093] | -
3 hydroxyacyl acyl carrier protein dehydratase n C80 | R 3 Hydroxyoctanoyl acyl carrier protein → H2O + trans Oct 2 enoyl acyl carrier protein | cytosol | 4.2.1.58 | fabA [b0954] or fabZ [b0180] | -
enoyl acyl carrier protein reductase NADH n C80 | H + Nicotinamide adenine dinucleotide reduced + trans Oct 2 enoyl acyl carrier protein → Nicotinamide adenine dinucleotide + Octanoyl ACP n C80ACP | cytosol | 1.3.1.9 | fabI [b1288] | -
3 oxoacyl acyl carrier protein synthase n C100 | H + Malonyl acyl carrier protein + Octanoyl ACP n C80ACP → 3 Oxodecanoyl acyl carrier protein + acyl carrier protein + CO2 | cytosol | 2.3.1.41 | fabB [b2323] or fabF [b1095] | -
3 oxoacyl acyl carrier protein reductase n C100 | 3 Oxodecanoyl acyl carrier protein + H + Nicotinamide adenine dinucleotide phosphate reduced ⇌ R 3 Hydroxydecanoyl acyl carrier protein + Nicotinamide adenine dinucleotide phosphate | cytosol | 1.1.1.100 | fabG [b1093] | -
3 hydroxyacyl acyl carrier protein dehydratase n C100 | R 3 Hydroxydecanoyl acyl carrier protein → H2O + trans Dec 2 enoyl acyl carrier protein | cytosol | 4.2.1.60 | fabA [b0954] or fabZ [b0180] | -
enoyl acyl carrier protein reductase NADH n C100 | H + Nicotinamide adenine dinucleotide reduced + trans Dec 2 enoyl acyl carrier protein → Decanoyl ACP n C100ACP + Nicotinamide adenine dinucleotide | cytosol | 1.3.1.9 | fabI [b1288] | -
3 oxoacyl acyl carrier protein synthase n C120 | Decanoyl ACP n C100ACP + H + Malonyl acyl carrier protein → 3 Oxododecanoyl acyl carrier protein + acyl carrier protein + CO2 | cytosol | 2.3.1.41 | fabB [b2323] or fabF [b1095] | -
3 oxoacyl acyl carrier protein reductase n C120 | 3 Oxododecanoyl acyl carrier protein + H + Nicotinamide adenine dinucleotide phosphate reduced ⇌ R 3 Hydroxydodecanoyl acyl carrier protein + Nicotinamide adenine dinucleotide phosphate | cytosol | 1.1.1.100 | fabG [b1093] | -
3 hydroxyacyl acyl carrier protein dehydratase n C120 | R 3 Hydroxydodecanoyl acyl carrier protein → H2O + trans Dodec 2 enoyl acyl carrier protein | cytosol | 4.2.1.61 | fabA [b0954] or fabZ [b0180] | -
enoyl acyl carrier protein reductase NADH n C120 | H + Nicotinamide adenine dinucleotide reduced + trans Dodec 2 enoyl acyl carrier protein → Dodecanoyl ACP n C120ACP + Nicotinamide adenine dinucleotide | cytosol | 1.3.1.9 | fabI [b1288] | -
3 oxoacyl acyl carrier protein synthase n C140 | Dodecanoyl ACP n C120ACP + H + Malonyl acyl carrier protein → 3 Oxotetradecanoyl acyl carrier protein + acyl carrier protein + CO2 | cytosol | 2.3.1.41 | fabB [b2323] or fabF [b1095] | -
3 oxoacyl acyl carrier protein reductase n C140 | 3 Oxotetradecanoyl acyl carrier protein + H + Nicotinamide adenine dinucleotide phosphate reduced ⇌ R 3 Hydroxytetradecanoyl acyl carrier protein + Nicotinamide adenine dinucleotide phosphate | cytosol | 1.1.1.100 | fabG [b1093] | -
3 hydroxyacyl acyl carrier protein dehydratase n C140 | R 3 Hydroxytetradecanoyl acyl carrier protein → H2O + trans Tetradec 2 enoyl acyl carrier protein | cytosol | 4.2.1.61 | fabA [b0954] or fabZ [b0180] | -
enoyl acyl carrier protein reductase NADH n C140 | H + Nicotinamide adenine dinucleotide reduced + trans Tetradec 2 enoyl acyl carrier protein → Myristoyl ACP n C140ACP + Nicotinamide adenine dinucleotide | cytosol | 1.3.1.9 | fabI [b1288] | -
3 oxoacyl acyl carrier protein synthase n C160 | H + Malonyl acyl carrier protein + Myristoyl ACP n C140ACP → 3 Oxohexadecanoyl acyl carrier protein + acyl carrier protein + CO2 | cytosol | 2.3.1.41 | fabB [b2323] or fabF [b1095] | -
3 oxoacyl acyl carrier protein reductase n C160 | 3 Oxohexadecanoyl acyl carrier protein + H + Nicotinamide adenine dinucleotide phosphate reduced ⇌ R 3 hydroxypalmitoyl acyl carrier protein + Nicotinamide adenine dinucleotide phosphate | cytosol | 1.1.1.100 | fabG [b1093] | -
3 hydroxyacyl acyl carrier protein dehydratase n C160 | R 3 hydroxypalmitoyl acyl carrier protein → H2O + trans Hexadec 2 enoyl acyl carrier protein | cytosol | 4.2.1.61 | fabA [b0954] or fabZ [b0180] | -
enoyl acyl carrier protein reductase NADH n C160 | H + Nicotinamide adenine dinucleotide reduced + trans Hexadec 2 enoyl acyl carrier protein → Nicotinamide adenine dinucleotide + Palmitoyl ACP n C160ACP | cytosol | 1.3.1.9 | fabI [b1288] | -
3 oxoacyl acyl carrier protein synthase n C180 | H + Malonyl acyl carrier protein + Palmitoyl ACP n C160ACP → 3 Oxooctadecanoyl acyl carrier protein + acyl carrier protein + CO2 | cytosol | 2.3.1.41 | fabF [b1095] or fabB [b2323] | -
3 oxoacyl acyl carrier protein reductase n C180 | 3 Oxooctadecanoyl acyl carrier protein + H + Nicotinamide adenine dinucleotide phosphate reduced ⇌ R 3 Hydroxyoctadecanoyl acyl carrier protein + Nicotinamide adenine dinucleotide phosphate | cytosol | 1.1.1.100 | fabG [b1093] | -
3 hydroxyacyl acyl carrier protein dehydratase n C180 | R 3 Hydroxyoctadecanoyl acyl carrier protein → H2O + trans octadec 2 enoyl acyl carrier protein | cytosol | 4.2.1.61 | fabA [b0954] or fabZ [b0180] | -
enoyl acyl carrier protein reductase NADH n C180 | H + Nicotinamide adenine dinucleotide reduced + trans octadec 2 enoyl acyl carrier protein → Nicotinamide adenine dinucleotide + Octadecanoyl ACP n C180ACP | cytosol | 1.3.1.9 | fabI [b1288] | -
enoyl acyl carrier protein reductase NADPH n C180 | H + Nicotinamide adenine dinucleotide phosphate reduced + trans octadec 2 enoyl acyl carrier protein → Nicotinamide adenine dinucleotide phosphate + Octadecanoyl ACP n C180ACP | cytosol | 1.3.1.10 | fabI [b1288] | -
acyl acyl carrier protein synthetase n C140 | acyl carrier protein + ATP + tetradecanoate n C140 → AMP + Myristoyl ACP n C140ACP + Diphosphate | cytosol | 6.2.1.20 | aas [b2836] and acpP [b1094] | -
fatty acyl ACP hydrolase | H2O + Myristoyl ACP n C140ACP → acyl carrier protein + H + tetradecanoate n C140 | cytosol | 3.1.2.14 | acpH [b0404] | -
acyl acyl carrier protein synthetase n C141 | acyl carrier protein + ATP + tetradecenoate n C141 → AMP + Diphosphate + cis tetradec 7 enoyl acyl carrier protein n C141 | cytosol | 6.2.1.20 | aas [b2836] and acpP [b1094] | -
3 oxoacyl acyl carrier protein synthase n C161 | H + Malonyl acyl carrier protein + cis tetradec 7 enoyl acyl carrier protein n C141 → 3 oxo cis palm 9 eoyl acyl carrier protein + acyl carrier protein + CO2 | cytosol | 2.3.1.41 | fabB [b2323] | -
3 oxoacyl acyl carrier protein reductase n C161 | 3 oxo cis palm 9 eoyl acyl carrier protein + H + Nicotinamide adenine dinucleotide phosphate reduced → R 3 hydroxy cis palm 9 eoyl acyl carrier protein + Nicotinamide adenine dinucleotide phosphate | cytosol | 1.1.1.100 | fabG [b1093] | -
3 hydroxyacyl acyl carrier protein dehydratase n C161 | R 3 hydroxy cis palm 9 eoyl acyl carrier protein → H2O + trans 3 cis 9 palmitoleoyl acyl carrier protein | cytosol | 4.2.1.61 | fabZ [b0180] or fabA [b0954] | -
enoyl acyl carrier protein reductase NADH n C161 | H + Nicotinamide adenine dinucleotide reduced + trans 3 cis 9 palmitoleoyl acyl carrier protein → cis hexadec 9 enoyl acyl carrier protein n C161 + Nicotinamide adenine dinucleotide | cytosol | 1.3.1.9 | fabI [b1288] | -
3 oxoacyl acyl carrier protein synthase n C181 | H + cis hexadec 9 enoyl acyl carrier protein n C161 + Malonyl acyl carrier protein → 3 oxo cis vacc 11 enoyl acyl carrier protein + acyl carrier protein + CO2 | cytosol | 2.3.1.41 | fabF [b1095] | -
3 oxoacyl acyl carrier protein reductase n C181 | 3 oxo cis vacc 11 enoyl acyl carrier protein + H + Nicotinamide adenine dinucleotide phosphate reduced → R 3 hydroxy cis vacc 11 enoyl acyl carrier protein + Nicotinamide adenine dinucleotide phosphate | cytosol | 1.1.1.100 | fabG [b1093] | -
3 hydroxyacyl acyl carrier protein dehydratase n C181 | R 3 hydroxy cis vacc 11 enoyl acyl carrier protein → H2O + trans 3 cis 11 vacceoyl acyl carrier protein | cytosol | 4.2.1.61 | fabZ [b0180] or fabA [b0954] | -
enoyl acyl carrier protein reductase NADH n C181 | H + Nicotinamide adenine dinucleotide reduced + trans 3 cis 11 vacceoyl acyl carrier protein → Nicotinamide adenine dinucleotide + cis octadec 11 enoyl acyl carrier protein n C181 | cytosol | 1.3.1.9 | fabI [b1288] | -
enoyl acyl carrier protein reductase NADPH n C181 | H + Nicotinamide adenine dinucleotide phosphate reduced + trans 3 cis 11 vacceoyl acyl carrier protein → Nicotinamide adenine dinucleotide phosphate + cis octadec 11 enoyl acyl carrier protein n C181 | cytosol | 1.3.1.10 | fabI [b1288] | -
acyl acyl carrier protein synthetase n C160 | acyl carrier protein + ATP + Hexadecanoate n C160 → AMP + Palmitoyl ACP n C160ACP + Diphosphate | cytosol | 6.2.1.20 | aas [b2836] and acpP [b1094] | -
fatty acyl ACP hydrolase | H2O + Palmitoyl ACP n C160ACP → acyl carrier protein + H + Hexadecanoate n C160 | cytosol | 3.1.2.14 | acpH [b0404] | -
acyl acyl carrier protein synthetase n C161 | acyl carrier protein + ATP + Hexadecenoate n C161 → AMP + cis hexadec 9 enoyl acyl carrier protein n C161 + Diphosphate | cytosol | 6.2.1.20 | aas [b2836] and acpP [b1094] | -
fatty acyl ACP hydrolase | H2O + cis hexadec 9 enoyl acyl carrier protein n C161 → acyl carrier protein + H + Hexadecenoate n C161 | cytosol | 3.1.2.14 | acpH [b0404] | -
acyl acyl carrier protein synthetase n C181 | acyl carrier protein + ATP + octadecenoate n C181 → AMP + cis octadec 11 enoyl acyl carrier protein n C181 + Diphosphate | cytosol | 6.2.1.20 | aas [b2836] and acpP [b1094] | -
acyl acyl carrier protein synthetase n C180 | acyl carrier protein + ATP + octadecanoate n C180 → AMP + Octadecanoyl ACP n C180ACP + Diphosphate | cytosol | 6.2.1.20 | aas [b2836] and acpP [b1094] | -
acyl acyl carrier protein synthetase n C120 | acyl carrier protein + ATP + Dodecanoate n C120 → AMP + Dodecanoyl ACP n C120ACP + Diphosphate | cytosol | 6.2.1.20 | aas [b2836] and acpP [b1094] | -
fatty acyl ACP hydrolase | Dodecanoyl ACP n C120ACP + H2O → acyl carrier protein + Dodecanoate n C120 + H | cytosol | 3.1.2.14 | acpH [b0404] | -
acyl acyl carrier protein synthetase n C100 | acyl carrier protein + ATP + Decanoate n C100 → AMP + Decanoyl ACP n C100ACP + Diphosphate | cytosol | 6.2.1.20 | aas [b2836] and acpP [b1094] | -
fatty acyl ACP hydrolase | Decanoyl ACP n C100ACP + H2O → acyl carrier protein + Decanoate n C100 + H | cytosol | 3.1.2.14 | acpH [b0404] | -
acyl acyl carrier protein synthetase n C80 | acyl carrier protein + ATP + octanoate n C80 → AMP + Octanoyl ACP n C80ACP + Diphosphate | cytosol | 6.2.1.20 | aas [b2836] and acpP [b1094] | -
fatty acyl ACP hydrolase | H2O + Octanoyl ACP n C80ACP → acyl carrier protein + H + octanoate n C80 | cytosol | 3.1.2.14 | acpH [b0404] | -
enoyl acyl carrier protein reductase NADPH n C161 | H + Nicotinamide adenine dinucleotide phosphate reduced + trans 3 cis 9 palmitoleoyl acyl carrier protein → cis hexadec 9 enoyl acyl carrier protein n C161 + Nicotinamide adenine dinucleotide phosphate | cytosol | 1.3.1.10 | fabI [b1288] | -
fatty acyl ACP hydrolase | H2O + cis tetradec 7 enoyl acyl carrier protein n C141 → acyl carrier protein + H + tetradecenoate n C141 | cytosol | 3.1.2.14 | acpH [b0404] | -
enoyl acyl carrier protein reductase NADPH n C160 | H + Nicotinamide adenine dinucleotide phosphate reduced + trans Hexadec 2 enoyl acyl carrier protein → Nicotinamide adenine dinucleotide phosphate + Palmitoyl ACP n C160ACP | cytosol | 1.3.1.10 | fabI [b1288] | -
enoyl acyl carrier protein reductase NADPH n C140 | H + Nicotinamide adenine dinucleotide phosphate reduced + trans Tetradec 2 enoyl acyl carrier protein → Myristoyl ACP n C140ACP + Nicotinamide adenine dinucleotide phosphate | cytosol | 1.3.1.10 | fabI [b1288] | -
enoyl acyl carrier protein reductase NADPH n C120 | H + Nicotinamide adenine dinucleotide phosphate reduced + trans Dodec 2 enoyl acyl carrier protein → Dodecanoyl ACP n C120ACP + Nicotinamide adenine dinucleotide phosphate | cytosol | 1.3.1.10 | fabI [b1288] | -
enoyl acyl carrier protein reductase NADPH n C100 | H + Nicotinamide adenine dinucleotide phosphate reduced + trans Dec 2 enoyl acyl carrier protein → Decanoyl ACP n C100ACP + Nicotinamide adenine dinucleotide phosphate | cytosol | 1.3.1.10 | fabI [b1288] | -
trans 2 decenoyl ACP isomerase | trans Dec 2 enoyl acyl carrier protein ⇌ cis dec 3 enoyl acyl carrier protein n C101 | cytosol | - | fabA [b0954] | -
3 oxoacyl acyl carrier protein synthase n C121 | cis dec 3 enoyl acyl carrier protein n C101 + H + Malonyl acyl carrier protein → 3 oxo cis dodec 5 enoyl acyl carrier protein + acyl carrier protein + CO2 | cytosol | 2.3.1.41 | fabB [b2323] | -
3 oxoacyl acyl carrier protein reductase n C121 | 3 oxo cis dodec 5 enoyl acyl carrier protein + H + Nicotinamide adenine dinucleotide phosphate reduced → R 3 hydroxy cis dodec 5 enoyl acyl carrier protein + Nicotinamide adenine dinucleotide phosphate | cytosol | 1.1.1.100 | fabG [b1093] | -
3 hydroxyacyl acyl carrier protein dehydratase n C121 | R 3 hydroxy cis dodec 5 enoyl acyl carrier protein → H2O + trans 3 cis 5 dodecenoyl acyl carrier protein | cytosol | 4.2.1.61 | fabZ [b0180] or fabA [b0954] | -
enoyl acyl carrier protein reductase NADH n C121 | H + Nicotinamide adenine dinucleotide reduced + trans 3 cis 5 dodecenoyl acyl carrier protein → cis dodec 5 enoyl acyl carrier protein n C121 + Nicotinamide adenine dinucleotide | cytosol | 1.3.1.9 | fabI [b1288] | -
3 oxoacyl acyl carrier protein synthase n C141 | cis dodec 5 enoyl acyl carrier protein n C121 + H + Malonyl acyl carrier protein → 3 oxo cis myristol 7 eoyl acyl carrier protein + acyl carrier protein + CO2 | cytosol | 2.3.1.41 | fabB [b2323] | -
3 oxoacyl acyl carrier protein reductase n C141 | 3 oxo cis myristol 7 eoyl acyl carrier protein + H + Nicotinamide adenine dinucleotide phosphate reduced → R 3 hydroxy cis myristol 7 eoyl acyl carrier protein + Nicotinamide adenine dinucleotide phosphate | cytosol | 1.1.1.100 | fabG [b1093] | -
3 hydroxyacyl acyl carrier protein dehydratase n C141 | R 3 hydroxy cis myristol 7 eoyl acyl carrier protein → H2O + trans 3 cis 7 myristoleoyl acyl carrier protein | cytosol | 4.2.1.61 | fabA [b0954] or fabZ [b0180] | -
enoyl acyl carrier protein reductase NADH n C141 | H + Nicotinamide adenine dinucleotide reduced + trans 3 cis 7 myristoleoyl acyl carrier protein → Nicotinamide adenine dinucleotide + cis tetradec 7 enoyl acyl carrier protein n C141 | cytosol | 1.3.1.9 | fabI [b1288] | -
enoyl acyl carrier protein reductase NADPH n C141 | H + Nicotinamide adenine dinucleotide phosphate reduced + trans 3 cis 7 myristoleoyl acyl carrier protein → Nicotinamide adenine dinucleotide phosphate + cis tetradec 7 enoyl acyl carrier protein n C141 | cytosol | 1.3.1.10 | fabI [b1288] | -
enoyl acyl carrier protein reductase NADPH n C121 | H + Nicotinamide adenine dinucleotide phosphate reduced + trans 3 cis 5 dodecenoyl acyl carrier protein → cis dodec 5 enoyl acyl carrier protein n C121 + Nicotinamide adenine dinucleotide phosphate | cytosol | 1.3.1.10 | fabI [b1288] | -
enoyl acyl carrier protein reductase NADPH n C80 | H + Nicotinamide adenine dinucleotide phosphate reduced + trans Oct 2 enoyl acyl carrier protein → Nicotinamide adenine dinucleotide phosphate + Octanoyl ACP n C80ACP | cytosol | 1.3.1.10 | fabI [b1288] | -
enoyl acyl carrier protein reductase NADPH n C60 | H + Nicotinamide adenine dinucleotide phosphate reduced + trans Hex 2 enoyl acyl carrier protein → Hexanoyl ACP n C60ACP + Nicotinamide adenine dinucleotide phosphate | cytosol | 1.3.1.10 | fabI [b1288] | -
enoyl acyl carrier protein reductase NADPH n C40 | But 2 enoyl acyl carrier protein + H + Nicotinamide adenine dinucleotide phosphate reduced → Butyryl ACP n C40ACP + Nicotinamide adenine dinucleotide phosphate | cytosol | 1.3.1.10 | fabI [b1288] | -
D alanine D alanine ligase reversible | 2 D Alanine + ATP ⇌ ADP + D Alanyl D alanine + H + Phosphate | cytosol | 6.3.2.4 | ddlA [b0381] or ddlB [b0092] | -
UDP N acetylmuramoyl L alanyl D glutamyl meso 2 6 diaminopimeloyl D alanyl D alanine synthetase | D Alanyl D alanine + ATP + UDP N acetylmuramoyl L alanyl D gamma glutamyl meso 2 6 diaminopimelate → ADP + H + Phosphate + UDP N acetylmuramoyl L alanyl D glutamyl meso 2 6 diaminopimeloyl D alanyl D alanine | cytosol | 6.3.2.15 | murF [b0086] | -
phospho N acetylmuramoyl pentapeptide transferase meso 2 6 diaminopimelate | Undecaprenyl phosphate + UDP N acetylmuramoyl L alanyl D glutamyl meso 2 6 diaminopimeloyl D alanyl D alanine → Undecaprenyl diphospho N acetylmuramoyl L alanyl D glutamyl meso 2 6 diaminopimeloyl D alanyl D alanine + UMP | cytosol | 2.7.8.13 | mraY [b0087] | -
UDP N acetylglucosamine N acetylmuramyl pentapeptide pyrophosphoryl undecaprenol N acetylglucosamine transferase | UDP N acetyl D glucosamine + Undecaprenyl diphospho N acetylmuramoyl L alanyl D glutamyl meso 2 6 diaminopimeloyl D alanyl D alanine → H + Undecaprenyl diphospho N acetylmuramoyl N acetylglucosamine L ala D glu meso 2 6 diaminopimeloyl D ala D ala + UDP | cytosol | 2.4.1.227 | murG [b0090] | -
Ethanolamine ammonia lyase | Ethanolamine → Acetaldehyde + Ammonium | cytosol | 4.3.1.7 | eutC [b2440] and eutB [b2441] | -
fatty acid CoA ligase decanoate transport via vectoral Co A coupling | ATP [cytosol] + Coenzyme A [cytosol] + Decanoate n C100 [periplasm] + H [periplasm] → AMP [cytosol] + Decanoyl CoA n C100CoA [cytosol] + H [cytosol] + Diphosphate [cytosol] | several | 6.2.1.3 | fadD [b1805] or fadK [b1701] | -
fatty acid CoA thioesterase decanoate | Decanoyl CoA n C100CoA + H2O → Coenzyme A + Decanoate n C100 + H | cytosol | 3.1.2.2 | tesB [b0452] | -
fatty acid CoA ligase dodecanoate transport via vectoral Co A coupling | ATP [cytosol] + Coenzyme A [cytosol] + Dodecanoate n C120 [periplasm] + H [periplasm] → AMP [cytosol] + Dodecanoyl CoA n C120CoA [cytosol] + H [cytosol] + Diphosphate [cytosol] | several | 6.2.1.3 | fadK [b1701] or fadD [b1805] | -
fatty acid CoA thioesterase dodecanoate | Dodecanoyl CoA n C120CoA + H2O → Coenzyme A + Dodecanoate n C120 + H | cytosol | 3.1.2.2 | tesB [b0452] | -
fatty acid CoA ligase tetradecanoate transport via vectoral Co A coupling | ATP [cytosol] + Coenzyme A [cytosol] + H [periplasm] + tetradecanoate n C140 [periplasm] → AMP [cytosol] + H [cytosol] + Diphosphate [cytosol] + Tetradecanoyl CoA n C140CoA [cytosol] | several | 6.2.1.3 | fadD [b1805] or fadK [b1701] | -
fatty acid CoA thioesterase tetradecanoate | H2O + Tetradecanoyl CoA n C140CoA → Coenzyme A + H + tetradecanoate n C140 | cytosol | 3.1.2.2 | tesB [b0452] | -
fatty acid CoA ligase tetradecenoate transport via vectoral Co A coupling | ATP [cytosol] + Coenzyme A [cytosol] + H [periplasm] + tetradecenoate n C141 [periplasm] → AMP [cytosol] + H [cytosol] + Diphosphate [cytosol] + Tetradecenoyl CoA n C141CoA [cytosol] | several | 6.2.1.3 | fadK [b1701] or fadD [b1805] | -
fatty acid CoA thioesterase tetradecenoate | H2O + Tetradecenoyl CoA n C141CoA → Coenzyme A + H + tetradecenoate n C141 | cytosol | - | tesB [b0452] | -
fatty acid CoA ligase hexadecanoate transport via vectoral Co A coupling | ATP [cytosol] + Coenzyme A [cytosol] + H [periplasm] + Hexadecanoate n C160 [periplasm] → AMP [cytosol] + H [cytosol] + Palmitoyl CoA n C160CoA [cytosol] + Diphosphate [cytosol] | several | 6.2.1.3 | fadK [b1701] or fadD [b1805] | -
fatty acid CoA thioesterase hexadecanoate | H2O + Palmitoyl CoA n C160CoA → Coenzyme A + H + Hexadecanoate n C160 | cytosol | 3.1.2.2, 3.1.2.22 | tesB [b0452] | -
fatty acid CoA ligase hexadecenoate transport via vectoral Co A coupling | ATP [cytosol] + Coenzyme A [cytosol] + H [periplasm] + Hexadecenoate n C161 [periplasm] → AMP [cytosol] + H [cytosol] + Hexadecenoyl CoA n C161CoA [cytosol] + Diphosphate [cytosol] | several | 6.2.1.3 | fadD [b1805] or fadK [b1701] | -
fatty acid CoA thioesterase hexadecenoate | H2O + Hexadecenoyl CoA n C161CoA → Coenzyme A + H + Hexadecenoate n C161 | cytosol | - | tesB [b0452] | -
fatty acid CoA ligase octadecanoate transport via vectoral Co A coupling | ATP [cytosol] + Coenzyme A [cytosol] + H [periplasm] + octadecanoate n C180 [periplasm] → AMP [cytosol] + H [cytosol] + Diphosphate [cytosol] + Stearoyl CoA n C180CoA [cytosol] | several | 6.2.1.3 | fadD [b1805] or fadK [b1701] | -
fatty acid CoA thioesterase octadecanoate | H2O + Stearoyl CoA n C180CoA → Coenzyme A + H + octadecanoate n C180 | cytosol | 3.1.2.2 | tesB [b0452] | -
fatty acid CoA ligase octadecenoate transport via vectoral Co A coupling | ATP [cytosol] + Coenzyme A [cytosol] + H [periplasm] + octadecenoate n C181 [periplasm] → AMP [cytosol] + H [cytosol] + Octadecenoyl CoA n C181CoA [cytosol] + Diphosphate [cytosol] | several | 6.2.1.3 | fadD [b1805] or fadK [b1701] | -
fatty acid CoA thioesterase octadecenoate | H2O + Octadecenoyl CoA n C181CoA → Coenzyme A + H + octadecenoate n C181 | cytosol | - | tesB [b0452] | -
fatty acid CoA ligase hexanoate transport via vectoral Co A coupling | ATP [cytosol] + Coenzyme A [cytosol] + H [periplasm] + Hexanoate n C60 [periplasm] → AMP [cytosol] + H [cytosol] + Hexanoyl CoA n C60CoA [cytosol] + Diphosphate [cytosol] | several | 6.2.1.3 | fadD [b1805] or fadK [b1701] | -
fatty acid CoA thioesterase hexanoate | H2O + Hexanoyl CoA n C60CoA → Coenzyme A + H + Hexanoate n C60 | cytosol | - | tesB [b0452] | -
fatty acid CoA ligase octanoate transport via vectoral Co A coupling | ATP [cytosol] + Coenzyme A [cytosol] + H [periplasm] + octanoate n C80 [periplasm] → AMP [cytosol] + H [cytosol] + Octanoyl CoA n C80CoA [cytosol] + Diphosphate [cytosol] | several | 6.2.1.3 | fadD [b1805] or fadK [b1701] | -
fatty acid CoA thioesterase octanoate | H2O + Octanoyl CoA n C80CoA → Coenzyme A + H + octanoate n C80 | cytosol | - | tesB [b0452] | -
glucosamine 1 phosphate N acetyltransferase | Acetyl CoA + D Glucosamine 1 phosphate → N Acetyl D glucosamine 1 phosphate + Coenzyme A + H | cytosol | 2.3.1.157 | glmU [b3730] | -
UDP N acetylglucosamine diphosphorylase | N Acetyl D glucosamine 1 phosphate + H + UTP → Diphosphate + UDP N acetyl D glucosamine | cytosol | 2.7.7.23 | glmU [b3730] | -
UDP N acetylglucosamineundecaprenylphosphate N acetylglucosamine 1 phosphate transferase | UDP N acetyl D glucosamine + Undecaprenyl phosphate → UMP + Undecaprenyl diphospho N acetyl glucosamine | cytosol | - | wecA [b3784] | -
UDP N acetyl D mannosaminuronic acid transferase | UDP N acetyl D mannosaminouronate + Undecaprenyl diphospho N acetyl glucosamine → H + UDP + Undecaprenyl diphospho N acetylglucosamine N acetylmannosaminuronate | cytosol | 2.4.1.180 | rffM [b3794] | -
dTDP N 4 acetamido 4 6 dideoxy D galactose transferase | dTDP 4 acetamido 4 6 dideoxy D galactose + Undecaprenyl diphospho N acetylglucosamine N acetylmannosaminuronate → dTDP + H + Undecaprenyl diphospho N acetylglucosamine N acetylmannosaminuronate N acetamido 4 6 dideoxy D galactose | cytosol | 2.4.1.325 | wecF [b4481] | -
UDP N acetylglucosamine 2 epimerase | UDP N acetyl D glucosamine ⇌ UDP N acetyl D mannosamine | cytosol | 5.1.3.14 | wecB [b3786] | -
UDP N acetyl D mannosamine oxidoreductase | H2O + 2 Nicotinamide adenine dinucleotide + UDP N acetyl D mannosamine → 3 H + 2 Nicotinamide adenine dinucleotide reduced + UDP N acetyl D mannosaminouronate | cytosol | 1.1.1.336 | wecC [b3787] | -
UDP N acetylglucosamine 1 carboxyvinyltransferase | Phosphoenolpyruvate + UDP N acetyl D glucosamine → Phosphate + UDP N acetyl 3 O 1 carboxyvinyl D glucosamine | cytosol | 2.5.1.7 | murA [b3189] | -
UDP N acetylenolpyruvoylglucosamine reductase | H + Nicotinamide adenine dinucleotide phosphate reduced + UDP N acetyl 3 O 1 carboxyvinyl D glucosamine → Nicotinamide adenine dinucleotide phosphate + UDP N acetylmuramate | cytosol | 1.1.1.158 | murB [b3972] | -
UDP N acetylmuramoyl L alanine synthetase | L Alanine + ATP + UDP N acetylmuramate → ADP + H + Phosphate + UDP N acetylmuramoyl L alanine | cytosol | 6.3.2.8 | murC [b0091] | -
UDP N acetylmuramoyl L alanyl D glutamate synthetase | ATP + D Glutamate + UDP N acetylmuramoyl L alanine → ADP + H + Phosphate + UDP N acetylmuramoyl L alanyl D glutamate | cytosol | 6.3.2.9 | murD [b0088] | -
UDP N acetylmuramoyl L alanyl D glutamyl meso 2 6 diaminopimelate synthetase | meso 2 6 Diaminoheptanedioate + ATP + UDP N acetylmuramoyl L alanyl D glutamate → ADP + H + Phosphate + UDP N acetylmuramoyl L alanyl D gamma glutamyl meso 2 6 diaminopimelate | cytosol | 6.3.2.13 | murE [b0085] | -
glucose 1 phosphate thymidylyltransferase | dTTP + D Glucose 1 phosphate + H → dTDPglucose + Diphosphate | cytosol | 2.7.7.24 | rffH [b3789] or rfbA [b2039] | -
dTDPglucose 4 6 dehydratase | dTDPglucose → dTDP 4 dehydro 6 deoxy D glucose + H2O | cytosol | 4.2.1.46 | rfbB [b2041] or rffG [b3788] | -
dTDP 4 amino 4 6 dideoxy D glucose transaminase | dTDP 4 dehydro 6 deoxy D glucose + L Glutamate → 2 Oxoglutarate + dTDP 4 amino 4 6 dideoxy D galactose | cytosol | 2.6.1.33 | wecE [b3791] | -
dTDP 4 amino 4 6 dideoxy D glucose acetyltransferase | Acetyl CoA + dTDP 4 amino 4 6 dideoxy D galactose → Coenzyme A + dTDP 4 acetamido 4 6 dideoxy D galactose + H | cytosol | 2.3.1.210 | rffC [b3790] | -
dTDP 4 dehydrorhamnose 3 5 epimerase | dTDP 4 dehydro 6 deoxy D glucose → dTDP 4 dehydro 6 deoxy L mannose | cytosol | 5.1.3.13 | rfbC [b2038] | -
dTDP 4 dehydrorhamnose reductase | dTDP 4 dehydro 6 deoxy L mannose + H + Nicotinamide adenine dinucleotide phosphate reduced → dTDP L rhamnose + Nicotinamide adenine dinucleotide phosphate | cytosol | 1.1.1.133 | rfbD [b2040] | -
UTP glucose 1 phosphate uridylyltransferase irreversible | D Glucose 1 phosphate + H + UTP → Diphosphate + UDPglucose | cytosol | 2.7.7.9 | galU [b1236] | -
UDPglucose 6 dehydrogenase | H2O + 2 Nicotinamide adenine dinucleotide + UDPglucose → 3 H + 2 Nicotinamide adenine dinucleotide reduced + UDP D glucuronate | cytosol | 1.1.1.22 | ugd [b2028] | -
GDP 4 dehydro 6 deoxy D mannose epimerase | GDP 4 dehydro 6 deoxy D mannose → GDP 4 oxo L fucose | cytosol | 5 | fcl [b2052] | -
GDP mannose mannosyl hydrolase | GDP D mannose + H2O → GDP + H + D Mannose | cytosol | - | gmm [b2051] | -
GDP mannose phyrophosphatase | GDP D mannose + H2O → GMP + 2 H + D Mannose 1 phosphate | cytosol | 3.6.1.-, 3.6.1.21 | nudK [b2467] | -
mannose 1 phosphate guanylyltransferase GDP | GDP + H + D Mannose 1 phosphate → GDP D mannose + Phosphate | cytosol | 2.7.7.22 | cpsB [b2049] | -
glutamine fructose 6 phosphate transaminase | D Fructose 6 phosphate + L Glutamine → D Glucosamine 6 phosphate + L Glutamate | cytosol | 2.6.1.16 | glmS [b3729] | -
phosphoglucosamine mutase | D Glucosamine 1 phosphate ⇌ D Glucosamine 6 phosphate | cytosol | 5.4.2.10 | glmM [b3176] | -
glutamate racemase | D Glutamate ⇌ L Glutamate | cytosol | 5.1.1.3 | murI [b3967] | -
GDP D mannose dehydratase | GDP D mannose → GDP 4 dehydro 6 deoxy D mannose + H2O | cytosol | 4.2.1.47 | gmd [b2053] | -
GDP 4 oxo L fucose reductase | GDP 4 oxo L fucose + H + Nicotinamide adenine dinucleotide phosphate reduced → GDP L fucose + Nicotinamide adenine dinucleotide phosphate | cytosol | 1.1.1.271 | fcl [b2052] | -
myo inositol 1 phosphatase | H2O + 1D myo Inositol 1 phosphate → myo Inositol + Phosphate | cytosol | 3.1.3.25 | suhB [b2533] | -
undecaprenyl diphosphatase | H2O + Undecaprenyl diphosphate → H + Phosphate + Undecaprenyl phosphate | cytosol | 3.6.1.27 | pgpB [b1278] or ybjG [b0841] or bacA [b3057] | -
undecaprenyl diphosphatase periplasm | H2O + Undecaprenyl diphosphate → H + Phosphate + Undecaprenyl phosphate | periplasm | 3.6.1.27 | ybjG [b0841] or pgpB [b1278] or bacA [b3057] | -
UDPgalactopyranose mutase | UDPgalactose → UDP D galacto 1 4 furanose | cytosol | 5.4.99.9 | glf [b2036] | -

Genes: fabA, fabZ, fabG, fabB, fabF, aas, acpP, wecF, wecA, rffM, ddlA, ddlB, fabI, eutC, eutB, acpH, tesB, fadD, fadK, glmU, rffH, rfbA, galU, fcl, gmm, nudK, glmS, murI, gmd, cpsB, suhB, mraY, glmM, rffC, wecE, rfbC, rfbD, rfbB, rffG, murE, wecC, wecB, murA, murG, murD, murC, murB, pgpB, ybjG, bacA, glf, ugd, murF

Subsystem: Cell Envelope Biosynthesis